One subsystem of Stanieria-Cyanosphaera (paromita98/RECONSTRUCTION-OF-GENOME-SCALE-METABOLIC-MODEL), a genome-scale metabolic model of Stanieria cyanosphaera: 12 reactions and 6 genes.

1. L-Glutamine amidohydrolase, EC 3.5.1.38, 3.5.1.2
   H2O + L-Glutamine -> NH3 + L-Glutamate  (cytosol)
   Genes: NC_019748_1_2334683_2334000 and NC_019748_1_3647630_3648247

2. ATP:L-glutamate 5-phosphotransferase, EC 2.7.2.11
   ATP + L-Glutamate <-> ADP + L-Glutamyl 5-phosphate  (cytosol)
   Genes: NC_019748_1_3544501_3545604

3. L-glutamate-5-semialdehyde:NADP+ 5-oxidoreductase (phosphorylating), EC 1.2.1.41
   H+ + NADPH + L-Glutamyl 5-phosphate -> Phosphate + NADP + L-Glutamate5-semialdehyde  (cytosol)
   Genes: NC_019748_1_1988367_1989584 or NC_019748_1_3974455_3975576

4. L-Ornithine:2-oxo-acid aminotransferase, EC 2.6.1.13
   2-Oxoglutarate + Ornithine <-> L-Glutamate + L-Glutamate5-semialdehyde  (cytosol)

5. L-glutamate 5-semialdehyde dehydratase (spontaneous)
   L-Glutamate5-semialdehyde -> H2O + H+ + 1-Pyrroline-5-carboxylate  (cytosol)

6. L-Arginine amidinohydrolase, EC 3.5.3.1
   H2O + L-Arginine -> Urea + Ornithine  (cytosol)

7. L-ornithine:2-oxoglutarate aminotransferase, EC 2.6.1.13
   2-Oxoglutarate + Ornithine -> H2O + H+ + L-Glutamate + 3,4-Dihydro-2H-Pyrrole-2-carboxylate  (cytosol)

8. Carbamoyl-phosphate:L-ornithine carbamoyltransferase, EC 2.1.3.3
   Carbamoylphosphate + Ornithine -> Phosphate + H+ + Citrulline  (cytosol)

9. D-Glutamine amidohydrolase, EC 3.5.1.38, 3.5.1.2
   H2O + D-Glutamine -> NH3 + D-Glutamate  (cytosol)
   Genes: NC_019748_1_2334683_2334000 and NC_019748_1_3647630_3648247

10. (S)-4-Amino-5-oxopentanoate:NADP+ 5-oxidoreductase, EC 1.2.1.41
   NADPH + L-Glutamyl 1-phosphate -> Phosphate + NADP + L-Glutamate1-semialdehyde  (cytosol)
   Genes: NC_019748_1_1988367_1989584 or NC_019748_1_3974455_3975576

11. L-erythro-4-Hydroxyglutamate:NAD+ oxidoreductase, EC 1.2.1.88, 1.5.1.12
   2 H+ + NADH + 4-Hydroxy-L-glutamate <-> H2O + NAD + L-4-Hydroxyglutamatesemialdehyde  (cytosol)
   Genes: NC_019748_1_2866264_2867790

12. proline oxidase, EC 1.5.1.2
   L-Proline + Ubiquinone-8 -> H+ + 1-Pyrroline-5-carboxylate + Ubiquinol-8  (cytosol)

Genes: NC_019748_1_3544501_3545604, NC_019748_1_2334683_2334000, NC_019748_1_3647630_3648247, NC_019748_1_1988367_1989584, NC_019748_1_3974455_3975576, NC_019748_1_2866264_2867790

Subsystem: L-citrulline biosynthesis